One subsystem of blankName (kaist-sbml/BtaSBML2964), a genome-scale metabolic model of Homo sapiens: 51 reactions and 55 genes.

- alpha-tocotrienol + monodehydroascorbate <=> alpha-tocotrienoxyl radical + ascorbate in the cytosol. MAR06423, no gene assigned. PMID 11160563.
- alpha-tocotrienol + H+ + NADPH + O2 => 13-hydroxy-alpha-tocotrienol + H2O + NADP+ in the cytosol. MAR06426 (EC 1.14.13.30), encoded by CYP4F11 or CYP4F22 or CYP4F2 or CYP4F8 or CYP4F3. PMID 11997390, 10191290, 12368403, 11997390, 10191290, 12368403.
- 13-hydroxy-alpha-tocotrienol + H+ + 2 NADPH + 2 O2 => 13-carboxy-alpha-tocotrienol + 3 H2O + 2 NADP+ in the cytosol. MAR06428 (EC 1.14.13.30), encoded by CYP4F11 or CYP4F22 or CYP4F2 or CYP4F8 or CYP4F3. PMID 10191290, 11997390, 12368403, 11997390, 12368403, 10191290.
- alpha-tocotrienol + H+ + NADPH + O2 => 13-hydroxy-alpha-tocotrienol + H2O + NADP+ in the endoplasmic reticulum. MAR06427 (EC 1.14.13.30), encoded by CYP4F11 or CYP4F22 or CYP4F2 or CYP4F8 or CYP4F3. PMID 11997390, 10191290, 12368403, 11997390, 10191290, 12368403.
- 13-hydroxy-alpha-tocotrienol + H+ + 2 NADPH + 2 O2 => 13-carboxy-alpha-tocotrienol + 3 H2O + 2 NADP+ in the endoplasmic reticulum. MAR06429 (EC 1.14.13.30), encoded by CYP4F11 or CYP4F22 or CYP4F2 or CYP4F8 or CYP4F3. PMID 10191290, 11997390, 12368403, 11997390, 12368403, 10191290.
- 13-carboxy-alpha-tocotrienol + ATP + CoA + 2 H2O + NAD+ => 11-carboxy-alpha-tocotrienol + AMP + 2 H+ + NADH + PPi + propanoyl-CoA in the mitochondria. MAR06432 (EC 1.1.1.35, 1.3.3.6, 2.3.1.154, 2.3.1.16, 3.1.2.2, 4.2.1.17, 5.1.99.4, 6.2.1.-), encoded by ACAA1 or HSD17B10 or HADHA or ACOX3 or ACOT7 or ACOT8 or ACOT2 or ECHS1 or SLC27A1 or HSD17B4 or BAAT or HADHB or HADH or SLC27A2 or SLC27A3 or AASDH or ACOX1 or ACSF2 or SLC27A4 or ACAA2 or ACSF3 or ACOT4 or ACOT1 or AMACR.
- 11-carboxy-alpha-tocotrienol + ATP + CoA + 2 H2O + NAD+ + O2 => 9-carboxy-alpha-tocotrienol + acetyl-CoA + AMP + 2 H+ + H2O2 + NADH + PPi in the mitochondria. MAR06433 (EC 1.1.1.35, 1.3.1.34, 1.3.3.6, 2.3.1.16, 3.1.2.2, 3.1.2.27, 4.2.1.17, 5.1.99.4, 5.3.3.8, 6.2.1.-), encoded by ACAA1 or HSD17B10 or HADHA or ACOX3 or ACOT7 or ACOT8 or DECR1 or ACOT2 or ECHS1 or SLC27A1 or HSD17B4 or BAAT or HADHB or HADH or SLC27A2 or SLC27A3 or AASDH or ACOX1 or ACSF2 or SLC27A4 or ACAA2 or ECI1 or ACSF3 or ACOT4 or ACOT1 or ECI2 or AMACR or DECR2.
- 9-carboxy-alpha-tocotrienol + ATP + CoA + 2 H2O + NAD+ => 7-carboxy-alpha-tocotrienol + AMP + 2 H+ + NADH + PPi + propanoyl-CoA in the mitochondria. MAR06434, no gene assigned.
- 7-carboxy-alpha-tocotrienol + ATP + CoA + 2 H2O + O2 => 5-carboxy-alpha-chromanol + acetyl-CoA + AMP + H+ + H2O2 + PPi in the mitochondria. MAR06435 (EC 1.1.1.35, 1.3.1.34, 1.3.3.6, 2.3.1.16, 3.1.2.2, 3.1.2.27, 4.2.1.17, 5.1.99.4, 5.3.3.8, 6.2.1.-), encoded by ACAA1 or HSD17B10 or HADHA or ACOX3 or ACOT7 or ACOT8 or DECR1 or ACOT2 or ECHS1 or SLC27A1 or HSD17B4 or BAAT or HADHB or HADH or SLC27A2 or SLC27A3 or AASDH or ACOX1 or ACSF2 or SLC27A4 or ACAA2 or ECI1 or ACSF3 or ACOT4 or ACOT1 or ECI2 or AMACR or DECR2.
- 5-carboxy-alpha-chromanol + ATP + CoA + 2 H2O + NAD+ + O2 => 3-carboxy-alpha-chromanol + AMP + 2 H+ + H2O2 + NADH + PPi + propanoyl-CoA in the mitochondria. MAR06436 (EC 1.1.1.35, 1.3.3.6, 2.3.1.154, 2.3.1.16, 3.1.2.2, 4.2.1.17, 5.1.99.4, 6.2.1.-), encoded by ACAA1 or HSD17B10 or HADHA or ACOX3 or ACOT7 or ACOT8 or ACOT2 or ECHS1 or SLC27A1 or HSD17B4 or BAAT or HADHB or HADH or SLC27A2 or SLC27A3 or AASDH or ACOX1 or ACSF2 or SLC27A4 or ACAA2 or ACSF3 or ACOT4 or ACOT1 or AMACR.
- gamma-tocotrienol + H+ + NADPH + O2 => 13-hydroxy-gamma-tocotrienol + H2O + NADP+ in the cytosol. MAR06441 (EC 1.14.13.30), encoded by CYP4F11 or CYP4F22 or CYP4F2 or CYP4F8 or CYP4F3. PMID 11997390, 10191290, 12368403, 11997390, 10191290, 12368403.
- 13-hydroxy-gamma-tocotrienol + H+ + 2 NADPH + 2 O2 => 13-carboxy-gamma-tocotrienol + 3 H2O + 2 NADP+ in the cytosol. MAR06443 (EC 1.14.13.30), encoded by CYP4F11 or CYP4F22 or CYP4F2 or CYP4F8 or CYP4F3. PMID 11997390, 10191290, 12368403, 11997390, 10191290, 12368403.
- gamma-tocotrienol + H+ + NADPH + O2 => 13-hydroxy-gamma-tocotrienol + H2O + NADP+ in the endoplasmic reticulum. MAR06442 (EC 1.14.13.30), encoded by CYP4F11 or CYP4F22 or CYP4F2 or CYP4F8 or CYP4F3. PMID 11997390, 10191290, 12368403, 11997390, 10191290, 12368403.
- 13-hydroxy-gamma-tocotrienol + H+ + 2 NADPH + 2 O2 => 13-carboxy-gamma-tocotrienol + 3 H2O + 2 NADP+ in the endoplasmic reticulum. MAR06444 (EC 1.14.13.30), encoded by CYP4F11 or CYP4F22 or CYP4F2 or CYP4F8 or CYP4F3. PMID 11997390, 10191290, 12368403, 11997390, 10191290, 12368403.
- 13-carboxy-gamma-tocotrienol + ATP + CoA + 2 H2O + NAD+ => 11-carboxy-gamma-tocotrienol + AMP + 2 H+ + NADH + PPi + propanoyl-CoA in the mitochondria. MAR06447, no gene assigned.
- 11-carboxy-gamma-tocotrienol + ATP + CoA + 2 H2O + NAD+ + O2 => 9-carboxy-gamma-tocotrienol + acetyl-CoA + AMP + 2 H+ + H2O2 + NADH + PPi in the mitochondria. MAR06448 (EC 1.1.1.35, 1.3.1.34, 1.3.3.6, 2.3.1.16, 3.1.2.2, 3.1.2.27, 4.2.1.17, 5.1.99.4, 5.3.3.8, 6.2.1.-), encoded by ACAA1 or HSD17B10 or HADHA or ACOX3 or ACOT7 or ACOT8 or DECR1 or ACOT2 or ECHS1 or SLC27A1 or HSD17B4 or BAAT or HADHB or HADH or SLC27A2 or SLC27A3 or AASDH or ACOX1 or ACSF2 or SLC27A4 or ACAA2 or ECI1 or ACSF3 or ACOT4 or ACOT1 or ECI2 or AMACR or DECR2.
- 9-carboxy-gamma-tocotrienol + ATP + CoA + 2 H2O + NAD+ => 7-carboxy-gamma-tocotrienol + AMP + 2 H+ + NADH + PPi + propanoyl-CoA in the mitochondria. MAR06450 (EC 1.1.1.35, 1.3.3.6, 2.3.1.154, 2.3.1.16, 3.1.2.2, 4.2.1.17, 5.1.99.4, 6.2.1.-), encoded by ACAA1 or HSD17B10 or HADHA or ACOX3 or ACOT7 or ACOT8 or ACOT2 or ECHS1 or SLC27A1 or HSD17B4 or BAAT or HADHB or HADH or SLC27A2 or SLC27A3 or AASDH or ACOX1 or ACSF2 or SLC27A4 or ACAA2 or ACSF3 or ACOT4 or ACOT1 or AMACR.
- 7-carboxy-gamma-tocotrienol + ATP + CoA + 2 H2O + O2 => 5-carboxy-gamma-chromanol + acetyl-CoA + AMP + H+ + H2O2 + PPi in the mitochondria. MAR06451 (EC 1.1.1.35, 1.3.1.34, 1.3.3.6, 2.3.1.16, 3.1.2.2, 3.1.2.27, 4.2.1.17, 5.1.99.4, 5.3.3.8, 6.2.1.-), encoded by ACAA1 or HSD17B10 or HADHA or ACOX3 or ACOT7 or ACOT8 or DECR1 or ACOT2 or ECHS1 or SLC27A1 or HSD17B4 or BAAT or HADHB or HADH or SLC27A2 or SLC27A3 or AASDH or ACOX1 or ACSF2 or SLC27A4 or ACAA2 or ECI1 or ACSF3 or ACOT4 or ACOT1 or ECI2 or AMACR or DECR2.
- 5-carboxy-gamma-chromanol + ATP + CoA + 2 H2O + NAD+ + O2 => AMP + gamma-carboxyethyl-hydroxychroman + 2 H+ + H2O2 + NADH + PPi + propanoyl-CoA in the mitochondria. MAR06453 (EC 1.1.1.35, 1.3.3.6, 2.3.1.154, 2.3.1.16, 3.1.2.2, 4.2.1.17, 5.1.99.4, 6.2.1.-), encoded by ACAA1 or HSD17B10 or HADHA or ACOX3 or ACOT7 or ACOT8 or ACOT2 or ECHS1 or SLC27A1 or HSD17B4 or BAAT or HADHB or HADH or SLC27A2 or SLC27A3 or AASDH or ACOX1 or ACSF2 or SLC27A4 or ACAA2 or ACSF3 or ACOT4 or ACOT1 or AMACR.
- 5-nitro-gamma-tocopherol <=> gamma-tocopheroxyl-radical + nitrite in the cytosol. MAR06459, no gene assigned. PMID 11890747, 9789014.
- gamma-tocopheroxyl-radical + H+ <=> gamma-tocopherol in the cytosol. MAR06456, no gene assigned. PMID 9789014.
- 5-nitro-gamma-tocopherol + H2O <=> gamma-tocopherol + H+ + peroxynitrite in the cytosol. MAR06460, no gene assigned. PMID 11890747.
- gamma-tocopherol + H+ + NADPH + O2 => 13-hydroxy-gamma-tocopherol + H2O + NADP+ in the cytosol. MAR06464 (EC 1.14.13.30), encoded by CYP4F11 or CYP4F22 or CYP4F2 or CYP4F8 or CYP4F3. PMID 11997390.
- 13-hydroxy-gamma-tocopherol + H+ + 2 NADPH + 2 O2 => 13-carboxy-gamma-tocopherol + 3 H2O + 2 NADP+ in the cytosol. MAR06466 (EC 1.14.13.30), encoded by CYP4F11 or CYP4F22 or CYP4F2 or CYP4F8 or CYP4F3. PMID 11997390.
- 8alpha-hydroxy-gamma-tocopherone <=> gamma-tocopheroxyl-radical + hydroxide in the cytosol. MAR06457, no gene assigned. PMID 10385606, 9789014, 11722951.
- gamma-tocopheroxyl-radical + H2O <=> 8alpha-hydroxy-gamma-tocopherone + H+ in the cytosol. MAR04007 (EC 1.3.3.6), no gene assigned. PMID 10385606, 11722951, 9789014.
- 8alpha-hydroxy-gamma-tocopherone <=> gamma-tocopheryl-quinone in the cytosol. MAR06458, no gene assigned. PMID 9789014, 11722951.
- nitrosoperoxycarbonate => CO2 + peroxynitrite in the cytosol. MAR06461, no gene assigned. PMID 9425126.
- gamma-tocopherol + H+ + NADPH + O2 => 13-hydroxy-gamma-tocopherol + H2O + NADP+ in the endoplasmic reticulum. MAR06465 (EC 1.14.13.30), encoded by CYP4F11 or CYP4F22 or CYP4F2 or CYP4F8 or CYP4F3. PMID 11997390.
- 13-hydroxy-gamma-tocopherol + H+ + 2 NADPH + 2 O2 => 13-carboxy-gamma-tocopherol + 3 H2O + 2 NADP+ in the endoplasmic reticulum. MAR06467 (EC 1.14.13.30), encoded by CYP4F11 or CYP4F22 or CYP4F2 or CYP4F8 or CYP4F3. PMID 11997390.
- 13-carboxy-gamma-tocopherol + ATP + CoA + 2 H2O + NAD+ + O2 => 11-carboxy-gamma-chromanol + AMP + 2 H+ + H2O2 + NADH + PPi + propanoyl-CoA in the mitochondria. MAR06470, no gene assigned.
- 11-carboxy-gamma-chromanol + ATP + CoA + 2 H2O + NAD+ + O2 => 9-carboxy-gamma-chromanol + acetyl-CoA + AMP + 2 H+ + H2O2 + NADH + PPi in the mitochondria. MAR06471 (EC 1.1.1.35, 1.3.3.6, 2.3.1.154, 2.3.1.16, 3.1.2.2, 4.2.1.17, 5.1.99.4, 6.2.1.-), encoded by ACAA1 or HSD17B10 or HADHA or ACOX3 or ACOT7 or ACOT8 or ACOT2 or ECHS1 or SLC27A1 or HSD17B4 or BAAT or HADHB or HADH or SLC27A2 or SLC27A3 or AASDH or ACOX1 or ACSF2 or SLC27A4 or ACAA2 or ACSF3 or ACOT4 or ACOT1 or AMACR.
- 9-carboxy-gamma-chromanol + ATP + CoA + 2 H2O + NAD+ + O2 => 7-carboxy-gamma-chromanol + AMP + 2 H+ + H2O2 + NADH + PPi + propanoyl-CoA in the mitochondria. MAR06472 (EC 1.1.1.35, 1.3.3.6, 2.3.1.154, 2.3.1.16, 3.1.2.2, 4.2.1.17, 5.1.99.4, 6.2.1.-), encoded by ACAA1 or HSD17B10 or HADHA or ACOX3 or ACOT7 or ACOT8 or ACOT2 or ECHS1 or SLC27A1 or HSD17B4 or BAAT or HADHB or HADH or SLC27A2 or SLC27A3 or AASDH or ACOX1 or ACSF2 or SLC27A4 or ACAA2 or ACSF3 or ACOT4 or ACOT1 or AMACR.
- 7-carboxy-gamma-chromanol + ATP + CoA + 2 H2O + NAD+ + O2 => 5-carboxy-gamma-chromanol + acetyl-CoA + AMP + 2 H+ + H2O2 + NADH + PPi in the mitochondria. MAR06473 (EC 1.1.1.35, 1.3.3.6, 2.3.1.154, 2.3.1.16, 3.1.2.2, 4.2.1.17, 5.1.99.4, 6.2.1.-), encoded by ACAA1 or HSD17B10 or HADHA or ACOX3 or ACOT7 or ACOT8 or ACOT2 or ECHS1 or SLC27A1 or HSD17B4 or BAAT or HADHB or HADH or SLC27A2 or SLC27A3 or AASDH or ACOX1 or ACSF2 or SLC27A4 or ACAA2 or ACSF3 or ACOT4 or ACOT1 or AMACR.
- alpha-tocopherol + H+ + NADPH + O2 => 13-hydroxy-alpha-tocopherol + H2O + NADP+ in the cytosol. MAR06476 (EC 1.14.13.30), encoded by CYP4F11 or CYP4F22 or CYP4F2 or CYP4F8 or CYP4F3. PMID 11997390.
- 13-hydroxy-alpha-tocopherol + H+ + 2 NADPH + 2 O2 => 13-carboxy-alpha-tocopherol + 3 H2O + 2 NADP+ in the cytosol. MAR06478 (EC 1.14.13.30), encoded by CYP4F11 or CYP4F22 or CYP4F2 or CYP4F8 or CYP4F3. PMID 11997390.
- alpha-tocopheryl hydroquinone [cytosol] + ubiquinone [mitochondria] <=> alpha-tocopheryl quinone [cytosol] + ubiquinol [mitochondria]. MAR06500, no gene assigned. PMID 9223282, 9223282.
- 8alpha-hydroxytocopherone <=> alpha-tocopheryl quinone in the cytosol. MAR06501, no gene assigned. PMID 10385606, 10385606.
- alpha-tocopheryl hydroquinone + ubiquinone <=> alpha-tocopheryl quinone + ubiquinol in the cytosol. MAR03047 (EC 1.14.99.10), no gene assigned. PMID 9223282.
- alpha-tocopherol + H+ + NADPH + O2 => 13-hydroxy-alpha-tocopherol + H2O + NADP+ in the endoplasmic reticulum. MAR06477 (EC 1.14.13.30), encoded by CYP4F11 or CYP4F22 or CYP4F2 or CYP4F8 or CYP4F3. PMID 11997390.
- 13-hydroxy-alpha-tocopherol + H+ + 2 NADPH + 2 O2 => 13-carboxy-alpha-tocopherol + 3 H2O + 2 NADP+ in the endoplasmic reticulum. MAR06479 (EC 1.14.13.30), encoded by CYP4F11 or CYP4F22 or CYP4F2 or CYP4F8 or CYP4F3. PMID 11997390.
- 13-carboxy-alpha-tocopherol + ATP + CoA + 2 H2O + NAD+ + O2 => 11-carboxy-alpha-chromanol + AMP + 2 H+ + H2O2 + NADH + PPi + propanoyl-CoA in the mitochondria. MAR06482, no gene assigned.
- 11-carboxy-alpha-chromanol + ATP + CoA + 2 H2O + NAD+ + O2 => 9-carboxy-alpha-chromanol + acetyl-CoA + AMP + 2 H+ + H2O2 + NADH + PPi in the mitochondria. MAR06484 (EC 1.1.1.35, 1.3.3.6, 2.3.1.154, 2.3.1.16, 3.1.2.2, 4.2.1.17, 5.1.99.4, 6.2.1.-), encoded by ACAA1 or HSD17B10 or HADHA or ACOX3 or ACOT7 or ACOT8 or ACOT2 or ECHS1 or SLC27A1 or HSD17B4 or BAAT or HADHB or HADH or SLC27A2 or SLC27A3 or AASDH or ACOX1 or ACSF2 or SLC27A4 or ACAA2 or ACSF3 or ACOT4 or ACOT1 or AMACR.
- 9-carboxy-alpha-chromanol + ATP + CoA + 2 H2O + NAD+ + O2 => 7-carboxy-alpha-chromanol + AMP + 2 H+ + H2O2 + NADH + PPi + propanoyl-CoA in the mitochondria. MAR06486 (EC 1.1.1.35, 1.3.3.6, 2.3.1.154, 2.3.1.16, 3.1.2.2, 4.2.1.17, 5.1.99.4, 6.2.1.-), encoded by ACAA1 or HSD17B10 or HADHA or ACOX3 or ACOT7 or ACOT8 or ACOT2 or ECHS1 or SLC27A1 or HSD17B4 or BAAT or HADHB or HADH or SLC27A2 or SLC27A3 or AASDH or ACOX1 or ACSF2 or SLC27A4 or ACAA2 or ACSF3 or ACOT4 or ACOT1 or AMACR.
- 7-carboxy-alpha-chromanol + ATP + CoA + 2 H2O + NAD+ + O2 => 5-carboxy-alpha-chromanol + acetyl-CoA + AMP + 2 H+ + H2O2 + NADH + PPi in the mitochondria. MAR06488, no gene assigned.
- H2O + 7,8-Epoxy-8Alpha-Hydroperoxytocopherone <=> H2O2 + 5,6-Epoxy-Alpha-Tocopheryl Quinone in the cytosol. MAR03049 (EC 1.14.14.1), no gene assigned. PMID 10385606.
- H2O + 4Alpha,5-Epoxy-8Alpha-Hydroperoxytocopherone <=> H2O2 + 2,3-Epoxy-Alpha-Tocopheryl Quinone in the cytosol. MAR03050, no gene assigned. PMID 10385606.
- gamma-carboxyethyl-hydroxychroman + UDP-glucuronate => gamma-CEHC-glucuronide + UDP in the cytosol. MAR06490 (EC 2.4.1.17), encoded by UGT2B10 or UGT2A3 or UGT2B28 or UGT3A1 or UGT2B4 or UGT1A6 or UGT3A2 or UGT2B7 or UGT2A1 or UGT2B15 or UGT2B17 or UGT2B11 or UGT1A5 or UGT1A9 or UGT1A1 or UGT1A8 or UGT1A10 or UGT1A3 or UGT1A7 or UGT1A4. PMID 10191290.
- gamma-CEHC-glucuronide + H2O <=> gamma-carboxyethyl-hydroxychroman + glucuronate + H+ in the cytosol. MAR06492 (EC 3.2.1.31), encoded by KL or GUSB. PMID 10191290, 10191290.
- 3-carboxy-alpha-chromanol + UDP-glucuronate => alpha-CEHC-glucuronide + UDP in the cytosol. MAR06495 (EC 2.4.1.17), encoded by UGT2B10 or UGT2A3 or UGT2B28 or UGT3A1 or UGT2B4 or UGT1A6 or UGT3A2 or UGT2B7 or UGT2A1 or UGT2B15 or UGT2B17 or UGT2B11 or UGT1A5 or UGT1A9 or UGT1A1 or UGT1A8 or UGT1A10 or UGT1A3 or UGT1A7 or UGT1A4. PMID 10191290.
- alpha-CEHC-glucuronide + H2O => 3-carboxy-alpha-chromanol + glucuronate + H+ in the cytosol. MAR06496 (EC 3.2.1.31), encoded by KL or GUSB. PMID 10191290, 11818531, 11087858, 10690708.

Subsystem: Vitamin E metabolism